Styrene degradation in Crinalium epipsammum PCC 9333
Subsystem of Path2Models BMID000000142167, a genome-scale metabolic model of Crinalium epipsammum PCC 9333. It holds 4 reactions and 3 genes.
The model assigns no subsystems; reactions are grouped by the KEGG pathway of their KEGG reaction, so a group may be only a fragment of its pathway. Arrows are two-way because the pipeline did not curate directions.

- H(+) + 4-maleylacetoacetate <-> homogentisate + dioxygen in the intracellular. Homogentisate:oxygen 1,2-oxidoreductase (decyclizing) (EC 1.13.11.5), encoded by Cri9333_2157. KEGG R02519.
- H2O + 4-fumarylacetoacetate(2-) <-> H(+) + acetoacetate + fumarate(2-) in the intracellular. 4-fumarylacetoacetate fumarylhydrolase (EC 3.7.1.2), encoded by Cri9333_2003. KEGG R01364.
- H(+) + H2O + 2-phenylacetamide <-> H(+) + NH4(+) + phenylacetate in the intracellular. 2-phenylacetamide amidohydrolase (EC 3.5.1.4), encoded by Cri9333_3285. KEGG R02540.
- H2O + acrylamide <-> acrylate + NH4(+) in the intracellular. R05551 (EC 3.5.1.4, 3.5.1.49), encoded by Cri9333_3285. KEGG R05551.